Fatty Acid Metabolism in Brevundimonas subvibrioides ATCC 15264
Subsystem of EMBL GEMs Brevundimonas subvibrioides ATCC 15264, a genome-scale metabolic model of Brevundimonas subvibrioides ATCC 15264. It holds 6 reactions.
The model file names no subsystems; reactions are grouped by the subsystem or pathway that their identifiers have in BiGG, VMH, KEGG or MetaCyc, so a group may be only a fragment of its pathway.

1. Stearoyl CoA desaturase  n C180CoA   n C181CoA (DESAT18), EC 1.14.19.1
   H+ + Nicotinamide adenine dinucleotide phosphate - reduced + O2 + Stearoyl-CoA (n-C18:0CoA) -> 2 H2O + Nicotinamide adenine dinucleotide phosphate + Octadecenoyl-CoA (n-C18:1CoA)  (cytosol)

2. FAO10
   ATP + 9 Coenzyme A + 7 Flavin adenine dinucleotide oxidized + 8 H2O + 8 Nicotinamide adenine dinucleotide + Octadecenoate (n-C18:1) -> 9 Acetyl-CoA + AMP + 7 Flavin adenine dinucleotide reduced + 8 H+ + 8 Nicotinamide adenine dinucleotide - reduced + Diphosphate  (cytosol)

3. PLIPA1E160, EC 3.1.1.32
   H2O + Phosphatidylethanolamine (dihexadecanoyl, n-C16:0) -> 2-Acyl-sn-glycero-3-phosphoethanolamine (n-C16:0) + H+ + Hexadecanoate (n-C16:0)  (cytosol)

4. Fatty acid oxidation (n-C16:0) (FAO2)
   ATP + 8 Coenzyme A + 7 Flavin adenine dinucleotide oxidized + 7 H2O + Hexadecanoate (n-C16:0) + 7 Nicotinamide adenine dinucleotide -> 8 Acetyl-CoA + AMP + 7 Flavin adenine dinucleotide reduced + 7 H+ + 7 Nicotinamide adenine dinucleotide - reduced + Diphosphate  (cytosol)

5. PLIPA1E180, EC 3.1.1.32
   H2O + Phosphatidylethanolamine (dioctadecanoyl, n-C18:0) -> 2-Acyl-sn-glycero-3-phosphoethanolamine (n-C18:0) + H+ + Octadecanoate (n-C18:0)  (cytosol)

6. FAS200
   3 H+ + Malonyl-CoA + 2 Nicotinamide adenine dinucleotide phosphate - reduced + Octadecanoate (n-C18:0) -> CO2 + Coenzyme A + H2O + 2 Nicotinamide adenine dinucleotide phosphate + Arachidic acid  (cytosol)